Starch and sucrose metabolism in Bacteroidales nov ERR2221200
Subsystem of AGORA2 Bacteroidales nov ERR2221200, a genome-scale metabolic model of Bacteroidales nov ERR2221200, version 2.01. It holds 11 reactions and 18 genes.

- Maltose + maltotriose -> D-glucose + Maltotetraose in the cytosol. Amylomaltase (maltotriose) (EC 2.4.1.25), encoded by ERR2221200.contigs.RAST.CDS.2855.
- H2O + alpha-Methyl-D-glucoside <-> D-glucose + methanol in the cytosol. beta-glucosidase (methyl-alpha-D-glucoside) (EC 3.2.1.21), encoded by ERR2221200.contigs.RAST.CDS.1135 or ERR2221200.contigs.RAST.CDS.1682 or ERR2221200.contigs.RAST.CDS.503 or ERR2221200.contigs.RAST.CDS.1683 or ERR2221200.contigs.RAST.CDS.1616 or ERR2221200.contigs.RAST.CDS.698 or ERR2221200.contigs.RAST.CDS.222 or ERR2221200.contigs.RAST.CDS.2303.
- H2O + beta-Methylglucoside <-> D-glucose + methanol in the cytosol. beta-glucosidase (EC 3.2.1.21), encoded by ERR2221200.contigs.RAST.CDS.1616 or ERR2221200.contigs.RAST.CDS.698 or ERR2221200.contigs.RAST.CDS.2303 or ERR2221200.contigs.RAST.CDS.222 or ERR2221200.contigs.RAST.CDS.1682 or ERR2221200.contigs.RAST.CDS.1135 or ERR2221200.contigs.RAST.CDS.503 or ERR2221200.contigs.RAST.CDS.1683.
- Maltose + Maltotetraose -> D-glucose + maltopentaose in the cytosol. Amylomaltase (maltotetraose) (EC 2.4.1.25), encoded by ERR2221200.contigs.RAST.CDS.2855.
- Maltose + maltopentaose -> D-glucose + Maltohexaose in the cytosol. Amylomaltase (maltopentaose) (EC 2.4.1.25), encoded by ERR2221200.contigs.RAST.CDS.2855.
- Maltose + Maltohexaose -> D-glucose + maltoheptaose in the cytosol. Amylomaltase (maltohexaose) (EC 2.4.1.25), encoded by ERR2221200.contigs.RAST.CDS.2855.
- cellobiose + H2O -> 2 D-glucose in the cytosol. 1,4-beta-D-Glucan glucohydrolase (EC 3.2.1.21), encoded by ERR2221200.contigs.RAST.CDS.698 or ERR2221200.contigs.RAST.CDS.1616 or ERR2221200.contigs.RAST.CDS.222 or ERR2221200.contigs.RAST.CDS.2303 or ERR2221200.contigs.RAST.CDS.503 or ERR2221200.contigs.RAST.CDS.1682 or ERR2221200.contigs.RAST.CDS.1135 or ERR2221200.contigs.RAST.CDS.1683.
- H2O + Sucrose 6-phosphate -> D-Fructose + D-Glucose 6-phosphate in the cytosol. beta-fructofuranosidase (EC 3.2.1.26), encoded by ERR2221200.contigs.RAST.CDS.2365 or ERR2221200.contigs.RAST.CDS.45.
- Glycogen + phosphate -> D-Glucose 1-phosphate in the cytosol. glycogen phosphorylase, encoded by ERR2221200.contigs.RAST.CDS.2763.
- H2O + Maltose -> 2 D-glucose in the cytosol. Alpha-Glucosidase (EC 3.2.1.20), encoded by (ERR2221200.contigs.RAST.CDS.2819 or ERR2221200.contigs.RAST.CDS.496 or ERR2221200.contigs.RAST.CDS.2384 or ERR2221200.contigs.RAST.CDS.1453) or ERR2221200.contigs.RAST.CDS.2025.
- Acetyl-CoA + Maltose <-> Acetyl-maltose + CoA in the cytosol. maltose O-acetyltransferase (EC 2.3.1.79), encoded by ERR2221200.contigs.RAST.CDS.2803.

Genes: ERR2221200.contigs.RAST.CDS.2855, ERR2221200.contigs.RAST.CDS.698, ERR2221200.contigs.RAST.CDS.1616, ERR2221200.contigs.RAST.CDS.222, ERR2221200.contigs.RAST.CDS.2303, ERR2221200.contigs.RAST.CDS.503, ERR2221200.contigs.RAST.CDS.1682, ERR2221200.contigs.RAST.CDS.1135, ERR2221200.contigs.RAST.CDS.1683, ERR2221200.contigs.RAST.CDS.2365, ERR2221200.contigs.RAST.CDS.45, ERR2221200.contigs.RAST.CDS.2763, ERR2221200.contigs.RAST.CDS.2819, ERR2221200.contigs.RAST.CDS.496, ERR2221200.contigs.RAST.CDS.2384, ERR2221200.contigs.RAST.CDS.1453, ERR2221200.contigs.RAST.CDS.2025, ERR2221200.contigs.RAST.CDS.2803